Cardiolipin Biosynthesis CL(10:0/11:0/i-14:0/22:0) (SMP0176294, PW177986)

Organism: Homo sapiens
Category: Metabolic

Summary:
Cardiolipin (CL) is an important component of the inner mitochondrial membrane where it constitutes about 20% of the total lipid composition. It is essential for the optimal function of numerous enzymes that are involved in mitochondrial energy metabolism (Wikipedia). Cardiolipin biosynthesis occurs mainly in the mitochondria, but there also exists an alternative synthesis route for CDP-diacylglycerol that takes place in the endoplasmic reticulum. This second route may supplement this pathway. All membrane-localized enzymes are coloured dark green in the image. First, dihydroxyacetone phosphate (or glycerone phosphate) from glycolysis is used by the cytosolic enzyme glycerol-3-phosphate dehydrogenase [NAD(+)] to synthesize sn-glycerol 3-phosphate. Second, the mitochondrial outer membrane enzyme glycerol-3-phosphate acyltransferase esterifies an acyl-group to the sn-1 position of sn-glycerol 3-phosphate to form 1-acyl-sn-glycerol 3-phosphate (lysophosphatidic acid or LPA). Third, the enzyme 1-acyl-sn-glycerol-3-phosphate acyltransferase converts LPA into phosphatidic acid (PA or 1,2-diacyl-sn-glycerol 3-phosphate) by esterifying an acyl-group to the sn-2 position of the glycerol backbone. PA is then transferred to the inner mitochondrial membrane to continue cardiolipin synthesis. Fourth, magnesium-dependent phosphatidate cytidylyltransferase catalyzes the conversion of PA into CDP-diacylglycerol. Fifth, CDP-diacylglycerol--glycerol-3-phosphate 3-phosphatidyltransferase synthesizes phosphatidylglycerophosphate (PGP). Sixth, phosphatidylglycerophosphatase and protein-tyrosine phosphatase dephosphorylates PGP to form phosphatidylglycerol (PG). Last, cardiolipin synthase catalyzes the synthesis of cardiolipin by transferring a phosphatidyl group from a second CDP-diacylglycerol to PG. It requires a divalent metal cation cofactor.

Proteins:
Glycerol-3-phosphate dehydrogenase [NAD(+)], cytoplasmic (GPD1, P21695); 1-Acyl-sn-glycerol-3-phosphate acyltransferase epsilon (AGPAT5, Q9NUQ2); Phosphatidate cytidylyltransferase 2 (CDS2, O95674); CDP-diacylglycerol--glycerol-3-phosphate 3-phosphatidyltransferase, mitochondrial (PGS1, Q32NB8); Phosphatidylglycerophosphatase and protein-tyrosine phosphatase 1 (PTPMT1, Q8WUK0); Cardiolipin synthase (CRLS1, Q9UJA2); Glycerol-3-phosphate acyltransferase

Genes in the diagram:
GPAM

Metabolites:
Coenzyme A; Cytidine monophosphate; Cytidine triphosphate; Decanoyl-CoA; Dihydroxyacetone phosphate; Glycerol 3-phosphate; Hydrogen Ion; LysoPA(10:0/0:0); NAD; NADH; PG(16:0/16:0); Phosphate; Pyrophosphate; Undecanoyl-CoA; Water

Reactions among these elements:
1. Dihydroxyacetone phosphate + NADH => Glycerol 3-phosphate + NAD; catalysed by Glycerol-3-phosphate dehydrogenase [NAD(+)], cytoplasmic (GPD1)
2. Decanoyl-CoA + Glycerol 3-phosphate => Coenzyme A + LysoPA(10:0/0:0); catalysed by Glycerol-3-phosphate acyltransferase (GPAM), glycerol-3-phosphate acyltransferase

References:
PMID 16678169, PMID 21173190, PMID 22409430, PMID 18238778, PMID 16460752, PMID 24549054, PMID 7772607, PMID 14702039, PMID 17974005